A KEGG organism pathway
Organism: Xylella fastidiosa M23 (Prokaryotes > Bacteria > other Gammaproteobacteria > Xylella)
Projected from a reference pathway through KEGG orthologs, so not all of it need apply to this organism.

[Reactions]
- L-Methionine => S-Adenosyl-L-methionine. Orthophosphate + Diphosphate + S-Adenosyl-L-methionine <=> ATP + L-Methionine + H2O (R00177, EC 2.5.1.6). Catalysed by S-adenosylmethionine synthetase: XfasM23_1771.
- cis-beta-D-Glucosyl-2-hydroxycinnamate => cis-2-Hydroxycinnamate. cis-beta-D-Glucosyl-2-hydroxycinnamate + H2O <=> cis-2-Hydroxycinnamate + D-Glucose (R04998, EC 3.2.1.21). Catalysed by beta-glucosidase: XfasM23_1732, XfasM23_1929.
- 3-Dehydroshikimate => 3,5-Dehydroshikimate. 3-Dehydroshikimate + NADP+ <=> 3,5-Dehydroshikimate + NADPH + H+ (R12885, EC 1.1.1.25). Catalysed by shikimate dehydrogenase: XfasM23_1617.

The pathway described above: Biosynthesis of various plant secondary metabolites - Xylella fastidiosa M23
KEGG pathway xfn00999
Class: Metabolism > Biosynthesis of other secondary metabolites
